Fatty acid biosynthesis in Olsenella sp. oral taxon 807
Subsystem of 712411.0 (lanl/friendlyNets), a genome-scale metabolic model of Olsenella sp. oral taxon 807. It holds 23 reactions and 7 genes.
The model file names no subsystems; reactions are grouped by the subsystem or pathway that their identifiers have in BiGG, VMH, KEGG or MetaCyc, so a group may be only a fragment of its pathway.

reaction | equation | compartment | EC | gene rule | PMID
rxn05334_c0: (3R)-3-Hydroxybutanoyl-[acyl-carrier-protein] hydro-lyase | (R)-3-Hydroxyoctanoyl-[acyl-carrier protein] ⇌ (2E)-Octenoyl-[acp] + H2O | cytosol | 2.3.1.85, 2.3.1.86, 4.2.1.58 | WP_050342681.1 | -
rxn05329_c0: (3R)-3-Hydroxybutanoyl-[acyl-carrier-protein] hydro-lyase | (R)-3-Hydroxybutanoyl-[acyl-carrier protein] ⇌ But-2-enoyl-[acyl-carrier protein] + H2O | cytosol | 4.2.1.58 | WP_050342681.1 | -
rxn05335_c0: (3R)-3-Hydroxypalmitoyl-[acyl-carrier-protein] hydro-lyase | HMA ⇌ (2E)-Tetradecenoyl-[acp] + H2O | cytosol | 2.3.1.85, 2.3.1.86, 4.2.1.59 | WP_050342681.1 | -
rxn05336_c0: (3R)-3-Hydroxypalmitoyl-[acyl-carrier-protein]:NADP+ oxidoreductase | R-3-hydroxypalmitoyl-acyl-carrierprotein- + NADP ⇌ 3-oxohexadecanoyl-acp + NADPH | cytosol | 1.1.1.100, 2.3.1.85, 2.3.1.86 | WP_050342677.1 | -
rxn05340_c0: (3R)-3-Hydroxydodecanoyl-[acyl-carrier-protein]:NADP+ oxidoreductase | D-3-Hydroxydodecanoyl-[acp] + NADP ⇌ NADPH + 3-oxododecanoyl-acp | cytosol | 1.1.1.100, 2.3.1.85, 2.3.1.86 | WP_050342677.1 | -
rxn05338_c0: (3R)-3-Hydroxydecanoyl-[acyl-carrier-protein]:NADP+ oxidoreductase | (R)-3-Hydroxydecanoyl-[acyl-carrier protein] + NADP ⇌ 3-oxodecanoyl-acp + NADPH + H+ | cytosol | 1.1.1.100, 2.3.1.85, 2.3.1.86 | WP_050342677.1 | -
rxn05337_c0: (3R)-3-Hydroxyhexanoyl-[acyl-carrier-protein]:NADP+ oxidoreductase | D-3-Hydroxyhexanoyl-[acp] + NADP ⇌ NADPH + 3-Oxohexanoyl-[acp] | cytosol | 1.1.1.100, 2.3.1.85, 2.3.1.86 | WP_050342677.1 | -
rxn05330_c0: (3R)-3-Hydroxybutanoyl-[acyl-carrier-protein] hydro-lyase | D-3-Hydroxyhexanoyl-[acp] ⇌ (2E)-Hexenoyl-[acp] + H2O | cytosol | 2.3.1.85, 2.3.1.86, 4.2.1.58 | WP_050342681.1 | -
rxn05339_c0: (3R)-3-Hydroxybutanoyl-[acyl-carrier protein]:NADP+ oxidoreductase | NADP + (R)-3-Hydroxybutanoyl-[acyl-carrier protein] ⇌ NADPH + Acetoacetyl-ACP | cytosol | 1.1.1.100, 2.3.1.85, 2.3.1.86 | WP_050342677.1 | -
rxn05342_c0: (3R)-3-Hydroxytetradecanoyl-[acyl-carrier-protein]:NADP+ oxidoreductase | NADP + HMA ⇌ NADPH + 3-oxotetradecanoyl-acp | cytosol | 1.1.1.100, 2.3.1.85, 2.3.1.86 | WP_050342677.1 | -
rxn05331_c0: (3R)-3-Hydroxybutanoyl-[acyl-carrier-protein] hydro-lyase | D-3-Hydroxydodecanoyl-[acp] ⇌ (2E)-Dodecenoyl-[acp] + H2O | cytosol | 2.3.1.85, 2.3.1.86, 4.2.1.58 | WP_050342681.1 | -
rxn00533_c0: Acetyl-CoA:carbon-dioxide ligase (ADP-forming) | ATP + Acetyl-CoA + H2CO3 → ADP + Phosphate + H+ + Malonyl-CoA | cytosol | 6.4.1.2 | WP_050342684.1 | -
rxn05465_c0: Malonyl-CoA:[acyl-carrier-protein] S-malonyltransferase | H+ + Malonyl-CoA + ACP ⇌ CoA + Malonyl-acyl-carrierprotein- | cytosol | 2.3.1.39, 2.3.1.85, 2.3.1.86 | WP_050344443.1 or WP_050342675.1 | -
rxn05346_c0: butyryl-[acyl-carrier protein]:malonyl-[acyl-carrier-protein] C-acyltransferase (decarboxylating) | Butyryl-ACP + Malonyl-acyl-carrierprotein- → 3-Oxohexanoyl-[acp] + CO2 + ACP | cytosol | 2.3.1.179, 2.3.1.180, 2.3.1.41 | WP_050342679.1 | -
rxn05349_c0: acetyl-CoA:[acyl-carrier-protein] S-acetyltransferase | Acetyl-CoA + ACP ⇌ CoA + Acetyl-ACP | cytosol | 2.3.1.179, 2.3.1.180, 2.3.1.38 | WP_050344443.1 | -
rxn05347_c0: Acyl-[acyl-carrier-protein]:malonyl-[acyl-carrier-protein] C-acyltransferase (decarboxylating) | Acetyl-ACP + Malonyl-acyl-carrierprotein- → CO2 + Acetoacetyl-ACP + ACP | cytosol | 2.3.1.179, 2.3.1.180, 2.3.1.41 | WP_050342679.1 | -
rxn05350_c0: hexanoyl-[acyl-carrier protein]:malonyl-[acyl-carrier-protein] C-acyltransferase (decarboxylating) | Hexanoyl-ACP + H+ + Malonyl-acyl-carrierprotein- → 3-oxooctanoyl-acp + CO2 + ACP | cytosol | 2.3.1.179, 2.3.1.180, 2.3.1.41 | WP_050342679.1 | -
rxn05341_c0: (3R)-3-Hydroxyoctanoyl-[acyl-carrier-protein]:NADP+ oxidoreductase | NADP + (R)-3-Hydroxyoctanoyl-[acyl-carrier protein] ⇌ NADPH + H+ + 3-oxooctanoyl-acp | cytosol | 1.1.1.100, 2.3.1.85, 2.3.1.86 | WP_050342677.1 | -
rxn08766_c0: FabH | Acetyl-CoA + Malonyl-acyl-carrierprotein- → Acetoacetyl-ACP + CoA + CO2 | cytosol | 2.3.1.180 | WP_050342671.1 | -
rxn05348_c0: Decanoyl-[acyl-carrier protein]:malonyl-[acyl-carrier-protein] C-acyltransferase (decarboxylating) | Decanoyl-ACP + Malonyl-acyl-carrierprotein- → 3-oxododecanoyl-acp + CO2 + ACP | cytosol | 2.3.1.179, 2.3.1.180, 2.3.1.41 | WP_050342679.1 | -
rxn05345_c0: dodecanoyl-[acyl-carrier-protein]:malonyl-[acyl-carrier-protein] C-acyltransferase (decarboxylating) | Dodecanoyl-ACP + Malonyl-acyl-carrierprotein- → 3-oxotetradecanoyl-acp + CO2 + ACP | cytosol | 2.3.1.179, 2.3.1.180, 2.3.1.41 | WP_050342679.1 | -
rxn05344_c0: Tetradecanoyl-[acyl-carrier protein]:malonyl-[acyl-carrier-protein] C-acyltransferase (decarboxylating) | Myristoyl-ACP + Malonyl-acyl-carrierprotein- → CO2 + 3-oxohexadecanoyl-acp + ACP | cytosol | 2.3.1.179, 2.3.1.180, 2.3.1.41 | WP_050342679.1 | -
rxn05343_c0: Octanoyl-[acyl-carrier protein]:malonyl-[acyl-carrier-protein] C-acyltransferase (decarboxylating) | Octanoyl-ACP + Malonyl-acyl-carrierprotein- → CO2 + 3-oxodecanoyl-acp + ACP | cytosol | 2.3.1.179, 2.3.1.180, 2.3.1.41 | WP_050342679.1 | -

Genes: WP_050342681.1, WP_050342679.1, WP_050342671.1, WP_050342677.1, WP_050344443.1, WP_050342675.1, WP_050342684.1